Pentose and glucuronate interconversions in an organism or community that the file does not name
Subsystem of bin15.mdl (vicru93/Community-scale-metabolic-modelling-in-AD), a genome-scale metabolic model of an organism or community that the file does not name. It holds 5 reactions and 16 genes.
The model file names no subsystems; reactions are grouped by the subsystem or pathway that their identifiers have in BiGG, VMH, KEGG or MetaCyc, so a group may be only a fragment of its pathway.

- H2O + 2 NAD + UDP-glucose ⇌ 2 NADH + 3 H+ + UDPglucuronate in the cytosol. UDP-glucose:NAD+ 6-oxidoreductase (EC 1.1.1.22), encoded by bin15_SPAdes_re-assembly_contigs.fa_assembly.RAST.CDS.2658_mRNA and bin15_SPAdes_re-assembly_contigs.fa_assembly.RAST.CDS.2658.
- ATP + D-Lyxulose → ADP + H+ + D-Xylulose5-phosphate in the cytosol. ATP:D-xylulose 5-phosphotransferase (EC 2.7.1.17), encoded by bin15_SPAdes_re-assembly_contigs.fa_assembly.RAST.CDS.58_mRNA and bin15_SPAdes_re-assembly_contigs.fa_assembly.RAST.CDS.58 and bin15_SPAdes_re-assembly_contigs.fa_assembly.RAST.CDS.743_mRNA and bin15_SPAdes_re-assembly_contigs.fa_assembly.RAST.CDS.210_mRNA and bin15_SPAdes_re-assembly_contigs.fa_assembly.RAST.CDS.210 and bin15_SPAdes_re-assembly_contigs.fa_assembly.RAST.CDS.743 and bin15_SPAdes_re-assembly_contigs.fa_assembly.RAST.CDS.123_mRNA and bin15_SPAdes_re-assembly_contigs.fa_assembly.RAST.CDS.123 and bin15_SPAdes_re-assembly_contigs.fa_assembly.RAST.CDS.125_mRNA and bin15_SPAdes_re-assembly_contigs.fa_assembly.RAST.CDS.125.
- L-ribulose-5-phosphate ⇌ D-Xylulose5-phosphate in the cytosol. L-ribulose-5-phosphate 4-epimerase (EC 5.1.3.4), encoded by bin15_SPAdes_re-assembly_contigs.fa_assembly.RAST.CDS.2566 and bin15_SPAdes_re-assembly_contigs.fa_assembly.RAST.CDS.2566_mRNA.
- ATP + D-Ribulose → ADP + H+ + D-Ribulose5-phosphate in the cytosol. ATP:D-ribulose 5-phosphotransferase (EC 2.7.1.47, 2.7.1.16), encoded by bin15_SPAdes_re-assembly_contigs.fa_assembly.RAST.CDS.1806_mRNA and bin15_SPAdes_re-assembly_contigs.fa_assembly.RAST.CDS.1806.
- ATP + L-Ribulose → ADP + H+ + L-ribulose-5-phosphate in the cytosol. ATP:L-ribulose 5-phosphotransferase (EC 2.7.1.16), encoded by bin15_SPAdes_re-assembly_contigs.fa_assembly.RAST.CDS.1806_mRNA and bin15_SPAdes_re-assembly_contigs.fa_assembly.RAST.CDS.1806.

Genes: bin15_SPAdes_re-assembly_contigs.fa_assembly.RAST.CDS.2658_mRNA, bin15_SPAdes_re-assembly_contigs.fa_assembly.RAST.CDS.2658, bin15_SPAdes_re-assembly_contigs.fa_assembly.RAST.CDS.58_mRNA, bin15_SPAdes_re-assembly_contigs.fa_assembly.RAST.CDS.58, bin15_SPAdes_re-assembly_contigs.fa_assembly.RAST.CDS.743_mRNA, bin15_SPAdes_re-assembly_contigs.fa_assembly.RAST.CDS.210_mRNA, bin15_SPAdes_re-assembly_contigs.fa_assembly.RAST.CDS.210, bin15_SPAdes_re-assembly_contigs.fa_assembly.RAST.CDS.743, bin15_SPAdes_re-assembly_contigs.fa_assembly.RAST.CDS.123_mRNA, bin15_SPAdes_re-assembly_contigs.fa_assembly.RAST.CDS.123, bin15_SPAdes_re-assembly_contigs.fa_assembly.RAST.CDS.125_mRNA, bin15_SPAdes_re-assembly_contigs.fa_assembly.RAST.CDS.125, bin15_SPAdes_re-assembly_contigs.fa_assembly.RAST.CDS.2566, bin15_SPAdes_re-assembly_contigs.fa_assembly.RAST.CDS.2566_mRNA, bin15_SPAdes_re-assembly_contigs.fa_assembly.RAST.CDS.1806_mRNA, bin15_SPAdes_re-assembly_contigs.fa_assembly.RAST.CDS.1806